Lactobacillus delbrueckii subsp. lactis CRL581 (Tjmoutinho/Lactobacillus): Cysteine and methionine metabolism
Organism: Lactobacillus delbrueckii subsp. lactis CRL581
12 reactions and 9 genes.
The model file names no subsystems; reactions are grouped by the subsystem or pathway that their identifiers have in BiGG, VMH, KEGG or MetaCyc, so a group may be only a fragment of its pathway.

reaction | equation | compartment | EC | gene rule | PMID
rxn01021_c: Methylthioadenosine methylthioribohydrolase | H2O + 5-Methylthioadenosine <=> Adenine + 5-Methylthio-D-ribose | cytosol | 3.2.2.16, 3.2.2.9 | 1269760_._3_._peg_._890 and 1269760_._3_._peg_._890 | -
rxn00143_c: S-Adenosyl-L-homocysteine homocysteinylribohydrolase | H2O + S-Adenosyl-homocysteine <=> Adenine + S-Ribosylhomocysteine | cytosol | 3.2.2.9 | 1269760_._3_._peg_._890 and 1269760_._3_._peg_._890 | -
rxn06078_c: O-acetyl-L-homoserine acetate-lyase (L-homocysteine forming) | H2S2O3 + O-Acetyl-L-homoserine + trdrd => Acetate + H+ + Sulfite + Homocysteine + trdox | cytosol | - | 1269760_._3_._peg_._187 | -
rxn02302_c: O-Acetyl-L-homoserine succinate-lyase (adding cysteine) | L-Cysteine + O-Acetyl-L-homoserine <=> Acetate + H+ + Cystathionine | cytosol | 2.5.1.48 | 1269760_._3_._peg_._1076 | -
rxn00452_c: S-Adenosyl-L-methionine:L-homocysteine S-methyltransferase | S-Adenosyl-L-methionine + Homocysteine => S-Adenosyl-homocysteine + L-Methionine + H+ | cytosol | 2.1.1.10 | 1269760_._3_._peg_._249 | -
rxn00126_c: ATP:L-methionine S-adenosyltransferase | H2O + ATP + L-Methionine => Phosphate + PPi + S-Adenosyl-L-methionine + H+ | cytosol | 2.5.1.6 | 1269760_._3_._peg_._1863 | -
rxn00566_c: L-Cysteine hydrogen-sulfide-lyase (deaminating; pyruvate-forming) | H2O + L-Cysteine => NH3 + Pyruvate + H+ + H2S | cytosol | 4.1.99.1, 4.4.1.1, 4.4.1.28 | 1269760_._3_._peg_._1166 | -
rxn05957_c: O4-succinyl-L-homoserine:hydrogen sulfide S-(3-amino-3-carboxypropyl)transferase | H2S + O-Succinyl-L-homoserine => Succinate + Homocysteine | cytosol | 2.5.1.-, 2.5.1.48 | 1269760_._3_._peg_._187 | -
rxn00952_c: O-acetyl-L-homoserine:hydrogen sulfide S-(3-amino-3-carboxypropyl)transferase | H2S + O-Acetyl-L-homoserine => Acetate + Homocysteine | cytosol | 2.5.1.49, 4.2.99.10 | 1269760_._3_._peg_._187 | -
rxn02228_c: 3-Mercaptolactate:NAD+ oxidoreductase | NAD + 3-Mercaptolactate <=> NADH + H+ + Mercaptopyruvate | cytosol | 1.1.1.27 | 1269760_._3_._peg_._419 or 1269760_._3_._peg_._441 | -
rxn01304_c: Succinyl-CoA:L-homoserine O-succinyltransferase | Succinyl-CoA + L-Homoserine => CoA + O-Succinyl-L-homoserine | cytosol | 2.3.1.46 | 1269760_._3_._peg_._1278 | -
rxn00740_c: O-Succinyl-L-homoserine succinate-lyase (deaminating; 2-oxobutanoate-forming) | H2O + O-Succinyl-L-homoserine => NH3 + Succinate + H+ + 2-Oxobutyrate | cytosol | 2.5.1.48, 4.3.1.- | 1269760_._3_._peg_._1076 | -